One subsystem of Bacteroides caccae ATCC 43185 (cgj-tang/MAMBO_MCMC_run), a genome-scale metabolic model of Bacteroides caccae ATCC 43185: 79 reactions and 13 genes.
The model file names no subsystems; reactions are grouped by the subsystem or pathway that their identifiers have in BiGG, VMH, KEGG or MetaCyc, so a group may be only a fragment of its pathway.

1. 2-methylpropionyl-ACPmalonyl-[acyl-carrier-protein] C-acyltransferase (decarboxylating), EC 2.3.1.41
   2-methylpropionyl-ACP,isobutyryl-ACP + proton + Malonyl-[acyl-carrier protein] → 4-methyl-3-oxo-pentanoyl-ACP + acyl carrier protein + carbon dioxide  (cytosol)
   Genes: (0000000.0.peg.1444 and 0000000.0.peg.3146) or (0000000.0.peg.1444 and 0000000.0.peg.898)

2. 4-methyl-3-oxo-pentanoyl-ACPNADP+ oxidoreductase, EC 1.1.1.100
   4-methyl-3-oxo-pentanoyl-ACP + proton + Nicotinamide adenine dinucleotide phosphate - reduced ⇌ 4-methyl-3-hydroxy-pentanoyl-ACP + Nicotinamide adenine dinucleotide phosphate  (cytosol)
   Genes: 0000000.0.peg.3114 or 0000000.0.peg.3467 or 0000000.0.peg.476

3. 4-methyl-3-hydroxy-pentanoyl-ACP hydro-lyase, EC 4.2.1.59
   4-methyl-3-hydroxy-pentanoyl-ACP → 4-methyl-trans-pent-2-enoyl-ACP + Water  (cytosol)
   Genes: 0000000.0.peg.1686

4. 4-methyl-trans-pent-2-enoyl-ACPNAD+ oxidoreductase (A-specific), EC 1.3.1.9
   4-methyl-trans-pent-2-enoyl-ACP + proton + Nicotinamide adenine dinucleotide - reduced → 4-methyl-pentanoyl-ACP + Nicotinamide adenine dinucleotide  (cytosol)
   Genes: 0000000.0.peg.1670

5. 4-methyl-pentanoyl-ACPmalonyl-[acyl-carrier-protein] C-acyltransferase (decarboxylating), EC 2.3.1.41
   4-methyl-pentanoyl-ACP + proton + Malonyl-[acyl-carrier protein] → 6-methyl-3-oxo-heptanoyl-ACP + acyl carrier protein + carbon dioxide  (cytosol)
   Genes: (0000000.0.peg.1444 and 0000000.0.peg.3146) or (0000000.0.peg.1444 and 0000000.0.peg.898)

6. 6-methyl-3-oxo-heptanoyl-ACPNADP+ oxidoreductase, EC 1.1.1.100
   6-methyl-3-oxo-heptanoyl-ACP + proton + Nicotinamide adenine dinucleotide phosphate - reduced ⇌ 6-methyl-3-hydroxy-heptanoyl-ACP + Nicotinamide adenine dinucleotide phosphate  (cytosol)
   Genes: 0000000.0.peg.3114 or 0000000.0.peg.3467 or 0000000.0.peg.476

7. 6-methyl-3-hydroxy-heptanoyl-ACP hydro-lyase, EC 4.2.1.59
   6-methyl-3-hydroxy-heptanoyl-ACP → 6-methyl-trans-hept-2-enoyl-ACP + Water  (cytosol)
   Genes: 0000000.0.peg.1686

8. 6-methyl-trans-hept-2-enoyl-ACPNAD+ oxidoreductase (A-specific), EC 1.3.1.9
   6-methyl-trans-hept-2-enoyl-ACP + proton + Nicotinamide adenine dinucleotide - reduced → 6-methyl-heptanoyl-ACP + Nicotinamide adenine dinucleotide  (cytosol)
   Genes: 0000000.0.peg.1670

9. 6-methyl-heptanoyl-ACPmalonyl-[acyl-carrier-protein] C-acyltransferase (decarboxylating), EC 2.3.1.41
   6-methyl-heptanoyl-ACP + proton + Malonyl-[acyl-carrier protein] → 8-methyl-3-oxo-nonanoyl-ACP + acyl carrier protein + carbon dioxide  (cytosol)
   Genes: (0000000.0.peg.1444 and 0000000.0.peg.3146) or (0000000.0.peg.1444 and 0000000.0.peg.898)

10. 8-methyl-3-oxo-nonanoyl-ACPNADP+ oxidoreductase, EC 1.1.1.100
   8-methyl-3-oxo-nonanoyl-ACP + proton + Nicotinamide adenine dinucleotide phosphate - reduced ⇌ 8-methyl-3-hydroxy-nonanoyl-ACP + Nicotinamide adenine dinucleotide phosphate  (cytosol)
   Genes: 0000000.0.peg.3114 or 0000000.0.peg.3467 or 0000000.0.peg.476

11. 8-methyl-3-hydroxy-nonanoyl-ACP hydro-lyase, EC 4.2.1.59
   8-methyl-3-hydroxy-nonanoyl-ACP → 8-methyl-trans-non-2-enoyl-ACP + Water  (cytosol)
   Genes: 0000000.0.peg.1686

12. 8-methyl-trans-non-2-enoyl-ACPNAD+ oxidoreductase (A-specific), EC 1.3.1.9
   8-methyl-trans-non-2-enoyl-ACP + proton + Nicotinamide adenine dinucleotide - reduced → 8-methyl-nonanoyl-ACP + Nicotinamide adenine dinucleotide  (cytosol)
   Genes: 0000000.0.peg.1670

13. 8-methyl-nonanoyl-ACPmalonyl-[acyl-carrier-protein] C-acyltransferase (decarboxylating), EC 2.3.1.41
   8-methyl-nonanoyl-ACP + proton + Malonyl-[acyl-carrier protein] → 10-methyl-3-oxo-undecanoyl-ACP + acyl carrier protein + carbon dioxide  (cytosol)
   Genes: (0000000.0.peg.1444 and 0000000.0.peg.3146) or (0000000.0.peg.1444 and 0000000.0.peg.898)

14. 10-methyl-3-oxo-undecanoyl-ACPNADP+ oxidoreductase, EC 1.1.1.100
   10-methyl-3-oxo-undecanoyl-ACP + proton + Nicotinamide adenine dinucleotide phosphate - reduced ⇌ 10-methyl-3-hydroxy-undecanoyl-ACP + Nicotinamide adenine dinucleotide phosphate  (cytosol)
   Genes: 0000000.0.peg.3114 or 0000000.0.peg.3467 or 0000000.0.peg.476

15. 10-methyl-3-hydroxy-undecanoyl-ACP hydro-lyase, EC 4.2.1.59
   10-methyl-3-hydroxy-undecanoyl-ACP → 10-methyl-trans-undec-2-enoyl-ACP + Water  (cytosol)
   Genes: 0000000.0.peg.1686

16. 10-methyl-trans-undec-2-enoyl-ACPNAD+ oxidoreductase (A-specific), EC 1.3.1.9
   10-methyl-trans-undec-2-enoyl-ACP + proton + Nicotinamide adenine dinucleotide - reduced → 10-methyl-undecanoyl-ACP + Nicotinamide adenine dinucleotide  (cytosol)
   Genes: 0000000.0.peg.1670

17. 10-methyl-undecanoyl-ACPmalonyl-[acyl-carrier-protein] C-acyltransferase (decarboxylating), EC 2.3.1.41
   10-methyl-undecanoyl-ACP + proton + Malonyl-[acyl-carrier protein] → 12-methyl-3-oxo-tridecanoyl-ACP + acyl carrier protein + carbon dioxide  (cytosol)
   Genes: (0000000.0.peg.1444 and 0000000.0.peg.3146) or (0000000.0.peg.1444 and 0000000.0.peg.898)

18. 12-methyl-3-oxo-tridecanoyl-ACPNADP+ oxidoreductase, EC 1.1.1.100
   12-methyl-3-oxo-tridecanoyl-ACP + proton + Nicotinamide adenine dinucleotide phosphate - reduced ⇌ 12-methyl-3-hydroxy-tridecanoyl-ACP + Nicotinamide adenine dinucleotide phosphate  (cytosol)
   Genes: 0000000.0.peg.3114 or 0000000.0.peg.3467 or 0000000.0.peg.476

19. 12-methyl-3-hydroxy-tridecanoyl-ACP hydro-lyase, EC 4.2.1.59
   12-methyl-3-hydroxy-tridecanoyl-ACP → 12-methyl-trans-tridec-2-enoyl-ACP + Water  (cytosol)
   Genes: 0000000.0.peg.1686

20. 12-methyl-trans-tridec-2-enoyl-ACPNAD+ oxidoreductase (A-specific), EC 1.3.1.9
   12-methyl-trans-tridec-2-enoyl-ACP + proton + Nicotinamide adenine dinucleotide - reduced → 12-methyl-tridecanoyl-ACP + Nicotinamide adenine dinucleotide  (cytosol)
   Genes: 0000000.0.peg.1670

21. 12-methyl-tridecanoyl-ACPmalonyl-[acyl-carrier-protein] C-acyltransferase (decarboxylating), EC 2.3.1.41
   12-methyl-tridecanoyl-ACP + proton + Malonyl-[acyl-carrier protein] → 14-methyl-3-oxo-pentadecanoyl-ACP + acyl carrier protein + carbon dioxide  (cytosol)
   Genes: (0000000.0.peg.1444 and 0000000.0.peg.3146) or (0000000.0.peg.1444 and 0000000.0.peg.898)

22. 14-methyl-3-oxo-pentadecanoyl-ACPNADP+ oxidoreductase, EC 1.1.1.100
   14-methyl-3-oxo-pentadecanoyl-ACP + proton + Nicotinamide adenine dinucleotide phosphate - reduced ⇌ 14-methyl-3-hydroxy-pentadecanoyl-ACP + Nicotinamide adenine dinucleotide phosphate  (cytosol)
   Genes: 0000000.0.peg.3114 or 0000000.0.peg.3467 or 0000000.0.peg.476

23. 14-methyl-3-hydroxy-pentadecanoyl-ACP hydro-lyase, EC 4.2.1.59
   14-methyl-3-hydroxy-pentadecanoyl-ACP → 14-methyl-trans-pentadec-2-enoyl-ACP + Water  (cytosol)
   Genes: 0000000.0.peg.1686

24. 14-methyl-trans-pentadec-2-enoyl-ACPNAD+ oxidoreductase (A-specific), EC 1.3.1.9
   14-methyl-trans-pentadec-2-enoyl-ACP + proton + Nicotinamide adenine dinucleotide - reduced → 14-methyl-pentadecanoyl-ACP + Nicotinamide adenine dinucleotide  (cytosol)
   Genes: 0000000.0.peg.1670

25. 3-methylbutanoyl-ACPmalonyl-[acyl-carrier-protein] C-acyltransferase (decarboxylating), EC 2.3.1.41
   3-methylbutanoyl-ACP,isovaleryl-ACP + proton + Malonyl-[acyl-carrier protein] → 5-methyl-3-oxo-hexanoyl-ACP + acyl carrier protein + carbon dioxide  (cytosol)
   Genes: (0000000.0.peg.1444 and 0000000.0.peg.3146) or (0000000.0.peg.1444 and 0000000.0.peg.898)

26. 5-methyl-3-oxo-hexanoyl-ACPNADP+ oxidoreductase, EC 1.1.1.100
   5-methyl-3-oxo-hexanoyl-ACP + proton + Nicotinamide adenine dinucleotide phosphate - reduced ⇌ 5-methyl-3-hydroxy-hexanoyl-ACP + Nicotinamide adenine dinucleotide phosphate  (cytosol)
   Genes: 0000000.0.peg.3114 or 0000000.0.peg.3467 or 0000000.0.peg.476

27. 5-methyl-3-hydroxy-hexanoyl-ACP hydro-lyase, EC 4.2.1.59
   5-methyl-3-hydroxy-hexanoyl-ACP → 5-methyl-trans-hex-2-enoyl-ACP + Water  (cytosol)
   Genes: 0000000.0.peg.1686

28. 5-methyl-trans-hex-2-enoyl-ACPNAD+ oxidoreductase (A-specific), EC 1.3.1.9
   5-methyl-trans-hex-2-enoyl-ACP + proton + Nicotinamide adenine dinucleotide - reduced → 5-methyl-hexanoyl-ACP + Nicotinamide adenine dinucleotide  (cytosol)
   Genes: 0000000.0.peg.1670

29. 5-methyl-hexanoyl-ACPmalonyl-[acyl-carrier-protein] C-acyltransferase (decarboxylating), EC 2.3.1.41
   5-methyl-hexanoyl-ACP + proton + Malonyl-[acyl-carrier protein] → 7-methyl-3-oxo-octanoyl-ACP + acyl carrier protein + carbon dioxide  (cytosol)
   Genes: (0000000.0.peg.1444 and 0000000.0.peg.3146) or (0000000.0.peg.1444 and 0000000.0.peg.898)

30. 7-methyl-3-oxo-octanoyl-ACPNADP+ oxidoreductase, EC 1.1.1.100
   7-methyl-3-oxo-octanoyl-ACP + proton + Nicotinamide adenine dinucleotide phosphate - reduced ⇌ 7-methyl-3-hydroxy-octanoyl-ACP + Nicotinamide adenine dinucleotide phosphate  (cytosol)
   Genes: 0000000.0.peg.3114 or 0000000.0.peg.3467 or 0000000.0.peg.476

31. 7-methyl-3-hydroxy-octanoyl-ACP hydro-lyase, EC 4.2.1.59
   7-methyl-3-hydroxy-octanoyl-ACP → 7-methyl-trans-oct-2-enoyl-ACP + Water  (cytosol)
   Genes: 0000000.0.peg.1686

32. 7-methyl-trans-oct-2-enoyl-ACPNAD+ oxidoreductase (A-specific), EC 1.3.1.9
   7-methyl-trans-oct-2-enoyl-ACP + proton + Nicotinamide adenine dinucleotide - reduced → 7-methyl-octanoyl-ACP + Nicotinamide adenine dinucleotide  (cytosol)
   Genes: 0000000.0.peg.1670

33. 7-methyl-octanoyl-ACPmalonyl-[acyl-carrier-protein] C-acyltransferase (decarboxylating), EC 2.3.1.41
   7-methyl-octanoyl-ACP + proton + Malonyl-[acyl-carrier protein] → 9-methyl-3-oxo-decanoyl-ACP + acyl carrier protein + carbon dioxide  (cytosol)
   Genes: (0000000.0.peg.1444 and 0000000.0.peg.3146) or (0000000.0.peg.1444 and 0000000.0.peg.898)

34. 9-methyl-3-oxo-decanoyl-ACPNADP+ oxidoreductase, EC 1.1.1.100
   9-methyl-3-oxo-decanoyl-ACP + proton + Nicotinamide adenine dinucleotide phosphate - reduced ⇌ 9-methyl-3-hydroxy-decanoyl-ACP + Nicotinamide adenine dinucleotide phosphate  (cytosol)
   Genes: 0000000.0.peg.3114 or 0000000.0.peg.3467 or 0000000.0.peg.476

35. 9-methyl-3-hydroxy-decanoyl-ACP hydro-lyase, EC 4.2.1.59
   9-methyl-3-hydroxy-decanoyl-ACP → 9-methyl-trans-dec-2-enoyl-ACP + Water  (cytosol)
   Genes: 0000000.0.peg.1686

36. 9-methyl-trans-dec-2-enoyl-ACPNAD+ oxidoreductase (A-specific), EC 1.3.1.9
   9-methyl-trans-dec-2-enoyl-ACP + proton + Nicotinamide adenine dinucleotide - reduced → 9-methyl-decanoyl-ACP + Nicotinamide adenine dinucleotide  (cytosol)
   Genes: 0000000.0.peg.1670

37. 9-methyl-decanoyl-ACPmalonyl-[acyl-carrier-protein] C-acyltransferase (decarboxylating), EC 2.3.1.41
   9-methyl-decanoyl-ACP + proton + Malonyl-[acyl-carrier protein] → 11-methyl-3-oxo-dodecanoyl-ACP + acyl carrier protein + carbon dioxide  (cytosol)
   Genes: (0000000.0.peg.1444 and 0000000.0.peg.3146) or (0000000.0.peg.1444 and 0000000.0.peg.898)

38. 11-methyl-3-oxo-dodecanoyl-ACPNADP+ oxidoreductase, EC 1.1.1.100
   11-methyl-3-oxo-dodecanoyl-ACP + proton + Nicotinamide adenine dinucleotide phosphate - reduced ⇌ 11-methyl-3-hydroxy-dodecanoyl-ACP + Nicotinamide adenine dinucleotide phosphate  (cytosol)
   Genes: 0000000.0.peg.3114 or 0000000.0.peg.3467 or 0000000.0.peg.476

39. 11-methyl-3-hydroxy-dodecanoyl-ACP hydro-lyase, EC 4.2.1.59
   11-methyl-3-hydroxy-dodecanoyl-ACP → 11-methyl-trans-dodec-2-enoyl-ACP + Water  (cytosol)
   Genes: 0000000.0.peg.1686

40. 11-methyl-trans-dodec-2-enoyl-ACPNAD+ oxidoreductase (A-specific), EC 1.3.1.9
   11-methyl-trans-dodec-2-enoyl-ACP + proton + Nicotinamide adenine dinucleotide - reduced → 11-methyl-dodecanoyl-ACP + Nicotinamide adenine dinucleotide  (cytosol)
   Genes: 0000000.0.peg.1670

41. 11-methyl-dodecanoyl-ACPmalonyl-[acyl-carrier-protein] C-acyltransferase (decarboxylating), EC 2.3.1.41
   11-methyl-dodecanoyl-ACP + proton + Malonyl-[acyl-carrier protein] → 13-methyl-3-oxo-tetra-decanoyl-ACP + acyl carrier protein + carbon dioxide  (cytosol)
   Genes: (0000000.0.peg.1444 and 0000000.0.peg.3146) or (0000000.0.peg.1444 and 0000000.0.peg.898)

42. 13-methyl-3-oxo-tetra-decanoyl-ACPNADP+ oxidoreductase, EC 1.1.1.100
   13-methyl-3-oxo-tetra-decanoyl-ACP + proton + Nicotinamide adenine dinucleotide phosphate - reduced ⇌ 13-methyl-3-hydroxy-tetra-decanoyl-ACP + Nicotinamide adenine dinucleotide phosphate  (cytosol)
   Genes: 0000000.0.peg.3114 or 0000000.0.peg.3467 or 0000000.0.peg.476

43. 13-methyl-3-hydroxy-tetra-decanoyl-ACP hydro-lyase, EC 4.2.1.59
   13-methyl-3-hydroxy-tetra-decanoyl-ACP → 13-methyl-trans-tetra-dec-2-enoyl-ACP + Water  (cytosol)
   Genes: 0000000.0.peg.1686

44. 13-methyl-trans-tetra-dec-2-enoyl-ACPNAD+ oxidoreductase (A-specific), EC 1.3.1.9
   13-methyl-trans-tetra-dec-2-enoyl-ACP + proton + Nicotinamide adenine dinucleotide - reduced → 13-methyl-tetra-decanoyl-ACP + Nicotinamide adenine dinucleotide  (cytosol)
   Genes: 0000000.0.peg.1670

45. 13-methyl-tetra-decanoyl-ACPmalonyl-[acyl-carrier-protein] C-acyltransferase (decarboxylating), EC 2.3.1.41
   13-methyl-tetra-decanoyl-ACP + proton + Malonyl-[acyl-carrier protein] → 15-methyl-3-oxo-hexa-decanoyl-ACP + acyl carrier protein + carbon dioxide  (cytosol)
   Genes: (0000000.0.peg.1444 and 0000000.0.peg.3146) or (0000000.0.peg.1444 and 0000000.0.peg.898)

46. 15-methyl-3-oxo-hexa-decanoyl-ACPNADP+ oxidoreductase, EC 1.1.1.100
   15-methyl-3-oxo-hexa-decanoyl-ACP + proton + Nicotinamide adenine dinucleotide phosphate - reduced ⇌ 15-methyl-3-hydroxy-hexa-decanoyl-ACP + Nicotinamide adenine dinucleotide phosphate  (cytosol)
   Genes: 0000000.0.peg.3114 or 0000000.0.peg.3467 or 0000000.0.peg.476

47. 15-methyl-3-hydroxy-hexa-decanoyl-ACP hydro-lyase, EC 4.2.1.59
   15-methyl-3-hydroxy-hexa-decanoyl-ACP → 15-methyl-trans-hexa-dec-2-enoyl-ACP + Water  (cytosol)
   Genes: 0000000.0.peg.1686

48. 15-methyl-trans-hexa-dec-2-enoyl-ACPNAD+ oxidoreductase (A-specific), EC 1.3.1.9
   15-methyl-trans-hexa-dec-2-enoyl-ACP + proton + Nicotinamide adenine dinucleotide - reduced → 15-methyl-hexa-decanoyl-ACP + Nicotinamide adenine dinucleotide  (cytosol)
   Genes: 0000000.0.peg.1670

49. 4-methyl-3-oxo-hexanoyl-ACPmalonyl-[acyl-carrier-protein] C-acyltransferase (decarboxylating), EC 2.3.1.41
   2-methylbutanoyl-ACP,2-methylbutyryl-ACP + proton + Malonyl-[acyl-carrier protein] → 4-methyl-3-oxo-hexanoyl-ACP + acyl carrier protein + carbon dioxide  (cytosol)
   Genes: (0000000.0.peg.1444 and 0000000.0.peg.3146) or (0000000.0.peg.1444 and 0000000.0.peg.898)

50. 4-methyl-3-oxo-hexanoyl-ACPNADP+ oxidoreductase, EC 1.1.1.100
   4-methyl-3-oxo-hexanoyl-ACP + proton + Nicotinamide adenine dinucleotide phosphate - reduced ⇌ 4-methyl-3-hydroxy-hexanoyl-ACP + Nicotinamide adenine dinucleotide phosphate  (cytosol)
   Genes: 0000000.0.peg.3114 or 0000000.0.peg.3467 or 0000000.0.peg.476

51. 4-methyl-3-hydroxy-hexanoyl-ACP hydro-lyase, EC 4.2.1.59
   4-methyl-3-hydroxy-hexanoyl-ACP → 4-methyl-trans-hex-2-enoyl-ACP + Water  (cytosol)
   Genes: 0000000.0.peg.1686

52. 4-methyl-trans-hex-2-enoyl-ACPNAD+ oxidoreductase (A-specific), EC 1.3.1.9
   4-methyl-trans-hex-2-enoyl-ACP + proton + Nicotinamide adenine dinucleotide - reduced → 4-methyl-hexanoyl-ACP + Nicotinamide adenine dinucleotide  (cytosol)
   Genes: 0000000.0.peg.1670

53. 4-methyl-hexanoyl-ACPmalonyl-[acyl-carrier-protein] C-acyltransferase (decarboxylating), EC 2.3.1.41
   4-methyl-hexanoyl-ACP + proton + Malonyl-[acyl-carrier protein] → 6-methyl-3-oxo-octanoyl-ACP + acyl carrier protein + carbon dioxide  (cytosol)
   Genes: (0000000.0.peg.1444 and 0000000.0.peg.3146) or (0000000.0.peg.1444 and 0000000.0.peg.898)

54. 6-methyl-3-oxo-octanoyl-ACPNADP+ oxidoreductase, EC 1.1.1.100
   6-methyl-3-oxo-octanoyl-ACP + proton + Nicotinamide adenine dinucleotide phosphate - reduced ⇌ 6-methyl-3-hydroxy-octanoyl-ACP + Nicotinamide adenine dinucleotide phosphate  (cytosol)
   Genes: 0000000.0.peg.3114 or 0000000.0.peg.3467 or 0000000.0.peg.476

55. 6-methyl-3-hydroxy-octanoyl-ACP hydro-lyase, EC 4.2.1.59
   6-methyl-3-hydroxy-octanoyl-ACP → 6-methyl-trans-oct-2-enoyl-ACP + Water  (cytosol)
   Genes: 0000000.0.peg.1686

56. 6-methyl-trans-oct-2-enoyl-ACPNAD+ oxidoreductase (A-specific), EC 1.3.1.9
   6-methyl-trans-oct-2-enoyl-ACP + proton + Nicotinamide adenine dinucleotide - reduced → 6-methyl-octanoyl-ACP + Nicotinamide adenine dinucleotide  (cytosol)
   Genes: 0000000.0.peg.1670

57. 6-methyl-octanoyl-ACPmalonyl-[acyl-carrier-protein] C-acyltransferase (decarboxylating), EC 2.3.1.41
   6-methyl-octanoyl-ACP + proton + Malonyl-[acyl-carrier protein] → 8-methyl-3-oxo-decanoyl-ACP + acyl carrier protein + carbon dioxide  (cytosol)
   Genes: (0000000.0.peg.1444 and 0000000.0.peg.3146) or (0000000.0.peg.1444 and 0000000.0.peg.898)

58. 8-methyl-3-oxo-decanoyl-ACPNADP+ oxidoreductase, EC 1.1.1.100
   8-methyl-3-oxo-decanoyl-ACP + proton + Nicotinamide adenine dinucleotide phosphate - reduced ⇌ 8-methyl-3-hydroxy-decanoyl-ACP + Nicotinamide adenine dinucleotide phosphate  (cytosol)
   Genes: 0000000.0.peg.3114 or 0000000.0.peg.3467 or 0000000.0.peg.476

59. 8-methyl-3-hydroxy-decanoyl-ACP hydro-lyase, EC 4.2.1.59
   8-methyl-3-hydroxy-decanoyl-ACP → 8-methyl-trans-dec-2-enoyl-ACP + Water  (cytosol)
   Genes: 0000000.0.peg.1686

60. 8-methyl-trans-dec-2-enoyl-ACPNAD+ oxidoreductase (A-specific), EC 1.3.1.9
   8-methyl-trans-dec-2-enoyl-ACP + proton + Nicotinamide adenine dinucleotide - reduced → 8-methyl-decanoyl-ACP + Nicotinamide adenine dinucleotide  (cytosol)
   Genes: 0000000.0.peg.1670

61. 8-methyl-decanoyl-ACPmalonyl-[acyl-carrier-protein] C-acyltransferase (decarboxylating), EC 2.3.1.41
   8-methyl-decanoyl-ACP + proton + Malonyl-[acyl-carrier protein] → 10-methyl-3-oxo-dodecanoyl-ACP + acyl carrier protein + carbon dioxide  (cytosol)
   Genes: (0000000.0.peg.1444 and 0000000.0.peg.3146) or (0000000.0.peg.1444 and 0000000.0.peg.898)

62. 10-methyl-3-oxo-dodecanoyl-ACPNADP+ oxidoreductase, EC 1.1.1.100
   10-methyl-3-oxo-dodecanoyl-ACP + proton + Nicotinamide adenine dinucleotide phosphate - reduced ⇌ 10-methyl-3-hydroxy-dodecanoyl-ACP + Nicotinamide adenine dinucleotide phosphate  (cytosol)
   Genes: 0000000.0.peg.3114 or 0000000.0.peg.3467 or 0000000.0.peg.476

63. 10-methyl-3-hydroxy-dodecanoyl-ACP hydro-lyase, EC 4.2.1.59
   10-methyl-3-hydroxy-dodecanoyl-ACP → 10-methyl-trans-dodec-2-enoyl-ACP + Water  (cytosol)
   Genes: 0000000.0.peg.1686

64. 10-methyl-trans-dodec-2-enoyl-ACPNAD+ oxidoreductase (A-specific), EC 1.3.1.9
   10-methyl-trans-dodec-2-enoyl-ACP + proton + Nicotinamide adenine dinucleotide - reduced → 10-methyl-dodecanoyl-ACP + Nicotinamide adenine dinucleotide  (cytosol)
   Genes: 0000000.0.peg.1670

65. 10-methyl-dodecanoyl-ACPmalonyl-[acyl-carrier-protein] C-acyltransferase (decarboxylating), EC 2.3.1.41
   10-methyl-dodecanoyl-ACP + proton + Malonyl-[acyl-carrier protein] → 12-methyl-3-oxo-tetra-decanoyl-ACP + acyl carrier protein + carbon dioxide  (cytosol)
   Genes: (0000000.0.peg.1444 and 0000000.0.peg.3146) or (0000000.0.peg.1444 and 0000000.0.peg.898)

66. 12-methyl-3-oxo-tetra-decanoyl-ACPNADP+ oxidoreductase, EC 1.1.1.100
   12-methyl-3-oxo-tetra-decanoyl-ACP + proton + Nicotinamide adenine dinucleotide phosphate - reduced ⇌ 12-methyl-3-hydroxy-tetra-decanoyl-ACP + Nicotinamide adenine dinucleotide phosphate  (cytosol)
   Genes: 0000000.0.peg.3114 or 0000000.0.peg.3467 or 0000000.0.peg.476

67. 12-methyl-3-hydroxy-tetra-decanoyl-ACP hydro-lyase, EC 4.2.1.59
   12-methyl-3-hydroxy-tetra-decanoyl-ACP → 12-methyl-trans-tetra-dec-2-enoyl-ACP + Water  (cytosol)
   Genes: 0000000.0.peg.1686

68. 12-methyl-trans-tetra-dec-2-enoyl-ACPNAD+ oxidoreductase (A-specific), EC 1.3.1.9
   12-methyl-trans-tetra-dec-2-enoyl-ACP + proton + Nicotinamide adenine dinucleotide - reduced → 12-methyl-tetra-decanoyl-ACP + Nicotinamide adenine dinucleotide  (cytosol)
   Genes: 0000000.0.peg.1670

69. 12-methyl-tetra-decanoyl-ACPmalonyl-[acyl-carrier-protein] C-acyltransferase (decarboxylating), EC 2.3.1.41
   12-methyl-tetra-decanoyl-ACP + proton + Malonyl-[acyl-carrier protein] → 14-methyl-3-oxo-hexa-decanoyl-ACP + acyl carrier protein + carbon dioxide  (cytosol)
   Genes: (0000000.0.peg.1444 and 0000000.0.peg.3146) or (0000000.0.peg.1444 and 0000000.0.peg.898)

70. 14-methyl-3-oxo-hexa-decanoyl-ACPNADP+ oxidoreductase, EC 1.1.1.100
   14-methyl-3-oxo-hexa-decanoyl-ACP + proton + Nicotinamide adenine dinucleotide phosphate - reduced ⇌ 14-methyl-3-hydroxy-hexa-decanoyl-ACP + Nicotinamide adenine dinucleotide phosphate  (cytosol)
   Genes: 0000000.0.peg.3114 or 0000000.0.peg.3467 or 0000000.0.peg.476

71. 14-methyl-3-hydroxy-hexa-decanoyl-ACP hydro-lyase, EC 4.2.1.59
   14-methyl-3-hydroxy-hexa-decanoyl-ACP → 14-methyl-trans-hexa-dec-2-enoyl-ACP + Water  (cytosol)
   Genes: 0000000.0.peg.1686

72. 14-methyl-trans-hexa-dec-2-enoyl-ACPNAD+ oxidoreductase (A-specific), EC 1.3.1.9
   14-methyl-trans-hexa-dec-2-enoyl-ACP + proton + Nicotinamide adenine dinucleotide - reduced → 14-methyl-hexa-decanoyl-ACP + Nicotinamide adenine dinucleotide  (cytosol)
   Genes: 0000000.0.peg.1670

73. fatty-acid--CoA ligase (ANTEISO15), EC 6.2.1.3
   ATP + Coenzyme A + Fatty acid (Anteiso-C15:0) ⇌ fa4coa,Anteiso-C15:0 CoA Anteisopentadecanoyl-CoA + AMP + Diphosphate  (cytosol)
   Genes: 0000000.0.peg.114 or (0000000.0.peg.2851 and 0000000.0.peg.3303) or 0000000.0.peg.768 or 0000000.0.peg.996

74. fatty-acid--CoA ligase (ANTEISO17), EC 6.2.1.3
   ATP + Coenzyme A + Fatty acid (Anteiso-C17:0) ⇌ fa12coa,Anteiso-C17:0 CoA Anteisoheptadecanoyl-CoA + AMP + Diphosphate  (cytosol)
   Genes: 0000000.0.peg.114 or (0000000.0.peg.2851 and 0000000.0.peg.3303) or 0000000.0.peg.768 or 0000000.0.peg.996

75. fatty-acid--CoA ligase (ISO14), EC 6.2.1.3
   ATP + Coenzyme A + Fatty acid (Iso-C14:0) ⇌ AMP + fa1coa,Iso-C14:0 CoA Isotetradecanoyl-CoA + Diphosphate  (cytosol)
   Genes: 0000000.0.peg.114 or (0000000.0.peg.2851 and 0000000.0.peg.3303) or 0000000.0.peg.768 or 0000000.0.peg.996

76. fatty-acid--CoA ligase (ISO15), EC 6.2.1.3
   ATP + Coenzyme A + Fatty acid (Iso-C15:0) ⇌ AMP + fa3coa,Iso-C15:0 CoA Isopentadecanoyl-CoA + Diphosphate  (cytosol)
   Genes: 0000000.0.peg.114 or (0000000.0.peg.2851 and 0000000.0.peg.3303) or 0000000.0.peg.768 or 0000000.0.peg.996

77. fatty-acid--CoA ligase (ISO16), EC 6.2.1.3
   ATP + Coenzyme A + Fatty acid (iso-C16:0) ⇌ AMP + fa6coa,Iso-C16:0 CoA Isohexadecanoyl-CoA + Diphosphate  (cytosol)
   Genes: 0000000.0.peg.114 or (0000000.0.peg.2851 and 0000000.0.peg.3303) or 0000000.0.peg.768 or 0000000.0.peg.996

78. fatty-acid--CoA ligase (ISO17), EC 6.2.1.3
   ATP + Coenzyme A + Fatty acid (Iso-C17:0) ⇌ AMP + fa11coa, Iso-C17:0 CoA Isoheptadecanoyl-CoA + Diphosphate  (cytosol)
   Genes: 0000000.0.peg.114 or (0000000.0.peg.2851 and 0000000.0.peg.3303) or 0000000.0.peg.768 or 0000000.0.peg.996

79. 3-hydroxy-palmetoyl-ACP synthesis, EC 2.3.1.41
   2 proton + Malonyl-[acyl-carrier protein] + Myristoyl-ACP (n-C14:0ACP) + Nicotinamide adenine dinucleotide phosphate - reduced → R-3-hydroxypalmitoyl-[acyl-carrier protein] + acyl carrier protein + carbon dioxide + Nicotinamide adenine dinucleotide phosphate  (cytosol)

Subsystem: Fatty acid synthesis